One subsystem of EMBL GEMs Chryseobacterium antarcticum LMG 24720, a genome-scale metabolic model of Chryseobacterium antarcticum LMG 24720: 14 reactions and 15 genes.
The model file names no subsystems; reactions are grouped by the subsystem or pathway that their identifiers have in BiGG, VMH, KEGG or MetaCyc, so a group may be only a fragment of its pathway.

1. Phosphoribosylpyrophosphate synthetase, EC 2.7.6.1
   ATP + Alpha-D-Ribose 5-phosphate <=> AMP + H+ + 5-Phospho-alpha-D-ribose 1-diphosphate  (cytosol)
   Genes: WP_034717992.1

2. ATP phosphoribosyltransferase, EC 2.4.2.17
   ATP + 5-Phospho-alpha-D-ribose 1-diphosphate => Diphosphate + 1-(5-Phosphoribosyl)-ATP  (cytosol)
   Genes: WP_034716475.1

3. Phosphoribosyl-ATP pyrophosphatase, EC 3.6.1.31
   H2O + 1-(5-Phosphoribosyl)-ATP => H+ + Diphosphate + 1-(5-Phosphoribosyl)-AMP  (cytosol)
   Genes: WP_034716464.1 or WP_034717418.1

4. Phosphoribosyl-AMP cyclohydrolase, EC 3.5.4.19
   H2O + 1-(5-Phosphoribosyl)-AMP => 1-(5-Phosphoribosyl)-5-[(5-phosphoribosylamino)methylideneamino]imidazole-4-carboxamide  (cytosol)
   Genes: WP_034716464.1 or WP_034717418.1

5. 1-(5-phosphoribosyl)-5-[(5-phosphoribosylamino)methylideneamino)imidazole-4-carboxamide isomerase, EC 5.3.1.16
   1-(5-Phosphoribosyl)-5-[(5-phosphoribosylamino)methylideneamino]imidazole-4-carboxamide <=> 5-[(5-phospho-1-deoxyribulos-1-ylamino)methylideneamino]-1-(5-phosphoribosyl)imidazole-4-carboxamide  (cytosol)
   Genes: WP_034716467.1

6. Imidazole-glycerol-3-phosphate synthase, EC 4.1.3.-
   L-Glutamine + 5-[(5-phospho-1-deoxyribulos-1-ylamino)methylideneamino]-1-(5-phosphoribosyl)imidazole-4-carboxamide => 5-Amino-1-(5-Phospho-D-ribosyl)imidazole-4-carboxamide + D-erythro-1-(Imidazol-4-yl)glycerol 3-phosphate + L-Glutamate + H+  (cytosol)
   Genes: WP_034719411.1 or (WP_034716465.1 and WP_034719409.1) or (WP_034716469.1 and WP_034719411.1)

7. Imidazoleglycerol-phosphate dehydratase, EC 4.2.1.19
   D-erythro-1-(Imidazol-4-yl)glycerol 3-phosphate => H2O + 3-(Imidazol-4-yl)-2-oxopropyl phosphate  (cytosol)
   Genes: WP_034716471.1

8. Histidinol-phosphate transaminase, EC 2.6.1.9
   L-Glutamate + 3-(Imidazol-4-yl)-2-oxopropyl phosphate => 2-Oxoglutarate + L-Histidinol phosphate  (cytosol)
   Genes: WP_034716473.1

9. Histidinol-phosphatase, EC 3.1.3.15
   H2O + L-Histidinol phosphate => L-Histidinol + Phosphate  (cytosol)
   Genes: WP_034716471.1

10. Histidinol dehydrogenase, EC 1.1.1.23
   H2O + L-Histidinol + 2 NAD+ => 3 H+ + L-Histidine + 2 NADH  (cytosol)
   Genes: WP_034717418.1

11. Histidase r, EC 4.3.1.3
   L-Histidine => Ammonium + Urocanate  (cytosol)
   Genes: WP_034719452.1

12. Urocanase, EC 4.2.1.49
   H2O + Urocanate => 4-Imidazolone-5-propanoate  (cytosol)
   Genes: WP_034721522.1

13. Imidazolonepropionase, EC 3.5.2.7
   H2O + 4-Imidazolone-5-propanoate => H+ + N-Formimidoyl-L-glutamate  (cytosol)
   Genes: WP_034718811.1

14. Formimidoylglutamase, EC 3.5.3.8
   H+ + H2O + N-Formimidoyl-L-glutamate => L-Glutamate + Formamide  (cytosol)
   Genes: WP_034718631.1

Subsystem: Histidine metabolism